Glycine and Serine Metabolism in Clostridium paraputrificum AGR2156
Subsystem of EMBL GEMs Clostridium paraputrificum AGR2156, a genome-scale metabolic model of Clostridium paraputrificum AGR2156. It holds 5 reactions and 9 genes.
The model file names no subsystems; reactions are grouped by the subsystem or pathway that their identifiers have in BiGG, VMH, KEGG or MetaCyc, so a group may be only a fragment of its pathway.

reaction | equation | compartment | EC | gene rule | PMID
Phosphoglycerate dehydrogenase | 3-Phospho-D-glycerate + Nicotinamide adenine dinucleotide → 3-Phosphohydroxypyruvate + H+ + Nicotinamide adenine dinucleotide - reduced | cytosol | 1.1.1.95 | G594_RS0113665 [WP_027099102_1] | -
Phosphoserine transaminase | 3-Phosphohydroxypyruvate + L-Glutamate → 2-Oxoglutarate + O-Phospho-L-serine | cytosol | 2.6.1.52 | G594_RS0113670 [WP_027099103_1] | -
Phosphoserine phosphatase (L-serine) | H2O + O-Phospho-L-serine → Phosphate + L-Serine | cytosol | 3.1.3.3 | G594_RS0108200 [WP_027098142_1] or G594_RS0110110 [WP_027098477_1] or G594_RS0116100 [WP_027099479_1] | -
Glycine hydroxymethyltransferase, reversible | L-Serine + 5,6,7,8-Tetrahydrofolate ⇌ Glycine + H2O + 5,10-Methylenetetrahydrofolate | cytosol | 2.1.2.1 | glyA [WP_027097885_1] | -
L-serine deaminase | L-Serine → Ammonium + Pyruvate | cytosol | 4.3.1.19 | ilvA [WP_027099421_1] or (sdaAA [WP_027098782_1] and sdaAB [WP_027098783_1]) | -